One subsystem of Results_151015_negative_control_0.25_iMM904_NADcorrected_1127_FTHFLm_g_m_n_c (tlawrence3/Tasmanian-Devil), a genome-scale metabolic model of Saccharomyces cerevisiae S288C: 10 reactions and 14 genes.
The model file names no subsystems; reactions are grouped by the subsystem or pathway that their identifiers have in BiGG, VMH, KEGG or MetaCyc, so a group may be only a fragment of its pathway.

reaction | equation | compartment | EC | gene rule | PMID
R_G6PDH2 | D Glucose 6 phosphate → 6 phospho D glucono 1 5 lactone | cytosol | - | ZWF1 | -
6-phosphogluconolactonase | 6 phospho D glucono 1 5 lactone → 6 Phospho D gluconate | cytosol | 3.1.1.31 | SOL1 or SOL3 or SOL4 or SOL2 | -
Phosphogluconate dehydrogenase | 6 Phospho D gluconate → CO2 + D Ribulose 5 phosphate | cytosol | 1.1.1.351, 1.1.1.44 | GND2 or GND1 | -
Ribulose 5-phosphate 3-epimerase | D Ribulose 5 phosphate ⇌ D Xylulose 5 phosphate | cytosol | 5.1.3.1 | RPE1 | -
Transketolase | alpha D Ribose 5 phosphate + D Xylulose 5 phosphate ⇌ Glyceraldehyde 3 phosphate + Sedoheptulose 7 phosphate | cytosol | 2.2.1.1 | TKL2 or TKL1 | -
Transaldolase | Glyceraldehyde 3 phosphate + Sedoheptulose 7 phosphate ⇌ D Erythrose 4 phosphate + D Fructose 6 phosphate | cytosol | 2.2.1.2 | TAL1 or NQM1 | -
Transketolase | D Erythrose 4 phosphate + D Xylulose 5 phosphate ⇌ D Fructose 6 phosphate + Glyceraldehyde 3 phosphate | cytosol | 2.2.1.1 | TKL1 or TKL2 | -
Ribose-5-phosphate isomerase | alpha D Ribose 5 phosphate ⇌ D Ribulose 5 phosphate | cytosol | 5.3.1.6 | RKI1 | -
Glucose 6 phosphate dehydrogenase  endoplasmic reticulum | D Glucose 6 phosphate → 6 phospho D glucono 1 5 lactone | endoplasmic reticulum | 1.1.1.363, 1.1.1.49 | - | -
Glucose 6 phosphate isomerase | D Glucose 6 phosphate ⇌ beta D glucose 6 phosphate | cytosol | 5.1.3.15, 5.3.1.9 | PGI1 | -

Subsystem: Pentose phosphate pathway